PWY-6151-GS in an organism or community that the file does not name
Subsystem of output (mishakula-group/BioEMMA_article), a genome-scale metabolic model of an organism or community that the file does not name. It holds 10 reactions and 5 genes.

- H2O + S-Adenosyl-homocysteine <-> Adenine + S-Ribosylhomocysteine in the cytosol. S-Adenosyl-L-homocysteine homocysteinylribohydrolase (EC 3.2.2.9), encoded by BJKHBEAE_01650.
- H2O + 5-Methylthioadenosine <-> Adenine + 5-Methylthio-D-ribose in the cytosol. Methylthioadenosine methylthioribohydrolase (EC 3.2.2.9), encoded by BJKHBEAE_01650.
- H2O + 5'-Deoxyadenosine <-> Adenine + 5'-deoxyribose in the cytosol. 5'-deoxyadenosine nuclosidase (EC 3.2.2.9), encoded by BJKHBEAE_01650.
- H2O + 5'-Deoxyadenosine <-> Adenine + 5-Deoxy-D-ribose in the cytosol. 5'-deoxyadenosine nuclosidase (EC 3.2.2.9), encoded by BJKHBEAE_01650.
- H2O + S-Ribosylhomocysteine <-> Homocysteine + D-Ribose in the cytosol. S-(5-deoxy-D-ribos-5-yl)-L-homocysteine homocysteine-lyase (EC 4.4.1.21), encoded by BJKHBEAE_00741.
- Homocysteine + 5-Methyltetrahydropteroyltri-L-glutamate -> L-Methionine + Tetrahydropteroyltri-L-glutamate in the cytosol. 5-Methyltetrahydropteroyltri-L-glutamate:L-homocysteine S-methyltransferase (EC 2.1.1.14), encoded by BJKHBEAE_03104.
- H2O + ATP + L-Methionine -> PPi + Phosphate + H+ + S-Adenosyl-L-methionine in the cytosol. ATP:L-methionine S-adenosyltransferase (EC 2.5.1.6), encoded by BJKHBEAE_02400.
- 5-Methyltetrahydropteroyltri-L-glutamate + Selenohomocysteine <-> Tetrahydropteroyltri-L-glutamate + Selenomethionine in the cytosol. 5-methyltetrahydropteroyltri-L-glutamate:L-selenohomocysteine Se-methyltransferase (EC 2.1.1.13), encoded by BJKHBEAE_01701 or BJKHBEAE_03104.
- H2O + ATP + Selenomethionine -> PPi + Phosphate + H+ + Se-Adenosylselenomethionine in the cytosol. ATP:L-selenomethione S-adenosyltransferase (EC 2.5.1.6), encoded by BJKHBEAE_02400.
- S-Ribosylhomocysteine <-> Homocysteine + 4-5-dihydroxy-2-3-pentanedione in the cytosol. S-ribosylhomocysteine lyase (EC 4.4.1.21), encoded by BJKHBEAE_00741.